Reactions with no subsystem in endosymbiont of Acanthamoeba sp. UWC8 (part 2 of 2)
Subsystem of KBase model GCF_000730245.1, a genome-scale metabolic model of endosymbiont of Acanthamoeba sp. UWC8. It holds 201 reactions and 126 genes.

- 4-methyl-3-hydroxy-hexanoyl-ACP => H2O + 4-methyl-trans-hex-2-enoyl-ACP in the cytosol. 4-methyl-3-hydroxy-hexanoyl-ACP hydro-lyase (EC 4.2.1.0), no gene assigned.
- NADH + H+ + 4-methyl-trans-hex-2-enoyl-ACP => NAD + 4-methyl-hexanoyl-ACP in the cytosol. 4-methyl-trans-hex-2-enoyl-ACP:NAD+ oxidoreductase (A-specific) (EC 1.3.1.0), encoded by I862_RS05620.
- Malonyl-acyl-carrierprotein- + 4-methyl-hexanoyl-ACP => CO2 + ACP + 6-methyl-3-oxo-octanoyl-ACP in the cytosol. 4-methyl-hexanoyl-ACP:malonyl-[acyl-carrier-protein] C-acyltransferase (decarboxylating) (EC 2.3.1.0), encoded by I862_RS05035 and I862_RS00270.
- NADPH + H+ + 6-methyl-3-oxo-octanoyl-ACP <=> NADP + 6-methyl-3-hydroxy-octanoyl-ACP in the cytosol. 6-methyl-3-oxo-octanoyl-ACP:NADP+ oxidoreductase (EC 1.1.1.0), encoded by I862_RS03425 and I862_RS03795 and I862_RS07025.
- 6-methyl-3-hydroxy-octanoyl-ACP => H2O + 6-methyl-trans-oct-2-enoyl-ACP in the cytosol. 6-methyl-3-hydroxy-octanoyl-ACP hydro-lyase (EC 4.2.1.0), no gene assigned.
- NADH + H+ + 6-methyl-trans-oct-2-enoyl-ACP => NAD + 6-methyl-octanoyl-ACP in the cytosol. 6-methyl-trans-oct-2-enoyl-ACP:NAD+ oxidoreductase (A-specific) (EC 1.3.1.0), encoded by I862_RS05620.
- Malonyl-acyl-carrierprotein- + 6-methyl-octanoyl-ACP => CO2 + ACP + 8-methyl-3-oxo-decanoyl-ACP in the cytosol. 6-methyl-octanoyl-ACP:malonyl-[acyl-carrier-protein] C-acyltransferase (decarboxylating) (EC 2.3.1.0), encoded by I862_RS05035 and I862_RS00270.
- NADPH + H+ + 8-methyl-3-oxo-decanoyl-ACP <=> NADP + 8-methyl-3-hydroxy-decanoyl-ACP in the cytosol. 8-methyl-3-oxo-decanoyl-ACP:NADP+ oxidoreductase (EC 1.1.1.0), encoded by I862_RS03425 and I862_RS07025 and I862_RS03795.
- 8-methyl-3-hydroxy-decanoyl-ACP => H2O + 8-methyl-trans-dec-2-enoyl-ACP in the cytosol. 8-methyl-3-hydroxy-decanoyl-ACP hydro-lyase (EC 4.2.1.0), no gene assigned.
- NADH + H+ + 8-methyl-trans-dec-2-enoyl-ACP => NAD + 8-methyl-decanoyl-ACP in the cytosol. 8-methyl-trans-dec-2-enoyl-ACP:NAD+ oxidoreductase (A-specific) (EC 1.3.1.0), encoded by I862_RS05620.
- Malonyl-acyl-carrierprotein- + 8-methyl-decanoyl-ACP => CO2 + ACP + 10-methyl-3-oxo-dodecanoyl-ACP in the cytosol. 8-methyl-decanoyl-ACP:malonyl-[acyl-carrier-protein] C-acyltransferase (decarboxylating) (EC 2.3.1.0), encoded by I862_RS05035 and I862_RS00270.
- NADPH + H+ + 10-methyl-3-oxo-dodecanoyl-ACP <=> NADP + 10-methyl-3-hydroxy-dodecanoyl-ACP in the cytosol. 10-methyl-3-oxo-dodecanoyl-ACP:NADP+ oxidoreductase (EC 1.1.1.0), encoded by I862_RS03425 and I862_RS03795 and I862_RS07025.
- 10-methyl-3-hydroxy-dodecanoyl-ACP => H2O + 10-methyl-trans-dodec-2-enoyl-ACP in the cytosol. 10-methyl-3-hydroxy-dodecanoyl-ACP hydro-lyase (EC 4.2.1.0), no gene assigned.
- NADH + H+ + 10-methyl-trans-dodec-2-enoyl-ACP => NAD + 10-methyl-dodecanoyl-ACP in the cytosol. 10-methyl-trans-dodec-2-enoyl-ACP:NAD+ oxidoreductase (A-specific) (EC 1.3.1.0), encoded by I862_RS05620.
- Malonyl-acyl-carrierprotein- + 10-methyl-dodecanoyl-ACP => CO2 + ACP + 12-methyl-3-oxo-tetra-decanoyl-ACP in the cytosol. 10-methyl-dodecanoyl-ACP:malonyl-[acyl-carrier-protein] C-acyltransferase (decarboxylating) (EC 2.3.1.0), encoded by I862_RS05035 and I862_RS00270.
- NADPH + H+ + 12-methyl-3-oxo-tetra-decanoyl-ACP <=> NADP + 12-methyl-3-hydroxy-tetra-decanoyl-ACP in the cytosol. 12-methyl-3-oxo-tetra-decanoyl-ACP:NADP+ oxidoreductase (EC 1.1.1.0), encoded by I862_RS03425 and I862_RS07025 and I862_RS03795.
- 12-methyl-3-hydroxy-tetra-decanoyl-ACP => H2O + 12-methyl-trans-tetra-dec-2-enoyl-ACP in the cytosol. 12-methyl-3-hydroxy-tetra-decanoyl-ACP hydro-lyase (EC 4.2.1.0), no gene assigned.
- NADH + H+ + 12-methyl-trans-tetra-dec-2-enoyl-ACP => NAD + 12-methyl-tetra-decanoyl-ACP in the cytosol. 12-methyl-trans-tetra-dec-2-enoyl-ACP:NAD+ oxidoreductase (A-specific) (EC 1.3.1.0), encoded by I862_RS05620.
- Malonyl-acyl-carrierprotein- + 12-methyl-tetra-decanoyl-ACP => CO2 + ACP + 14-methyl-3-oxo-hexa-decanoyl-ACP in the cytosol. 12-methyl-tetra-decanoyl-ACP:malonyl-[acyl-carrier-protein] C-acyltransferase (decarboxylating) (EC 2.3.1.0), encoded by I862_RS05035 and I862_RS00270.
- NADPH + H+ + 14-methyl-3-oxo-hexa-decanoyl-ACP <=> NADP + 14-methyl-3-hydroxy-hexa-decanoyl-ACP in the cytosol. 14-methyl-3-oxo-hexa-decanoyl-ACP:NADP+ oxidoreductase (EC 1.1.1.0), encoded by I862_RS03425 and I862_RS07025 and I862_RS03795.
- 14-methyl-3-hydroxy-hexa-decanoyl-ACP => H2O + 14-methyl-trans-hexa-dec-2-enoyl-ACP in the cytosol. 14-methyl-3-hydroxy-hexa-decanoyl-ACP hydro-lyase (EC 4.2.1.0), no gene assigned.
- NADH + H+ + 14-methyl-trans-hexa-dec-2-enoyl-ACP => NAD + 14-methyl-hexa-decanoyl-ACP in the cytosol. 14-methyl-trans-hexa-dec-2-enoyl-ACP:NAD+ oxidoreductase (A-specific) (EC 1.3.1.0), encoded by I862_RS05620.
- 24 UDP-N-acetylglucosamine + Anteisoheptadecanoyllipoteichoic acid (n=24), linked, unsubstituted <=> 24 UDP + Anteisoheptadecanoyllipoteichoic acid (n=24), linked, N-acetyl-D-glucosamine in the cytosol. anteisoheptadecanoyl-lipoteichoic acid synthesis (n=24), linked, N-acetylglucosamine substituted (EC 2.7.8.-), encoded by I862_RS00430.
- Citrate <=> Isocitrate in the cytosol. citrate hydroxymutase (EC 4.2.1.3), encoded by I862_RS01040.
- => DNA replication in the cytosol. DNA replication, encoded by I862_RS00730 and I862_RS01180 and I862_RS02900 and I862_RS00005 and I862_RS07885 and I862_RS00165 and I862_RS06185 and I862_RS06980 and I862_RS04090 and I862_RS04935 and I862_RS03995 and I862_RS07085 and I862_RS04555.
- H2O + gly-asp-L <=> Glycine + L-Aspartate in the cytosol. aminopeptidase (EC 3.4.13.18), encoded by I862_RS06970 or I862_RS01235.
- H2O + Gly-Phe <=> Glycine + L-Phenylalanine in the cytosol. Gly-Phe aminopeptidase (EC 3.4.11.2), encoded by I862_RS06970 or I862_RS01235.
- H2O + L-alanylglycine <=> Glycine + L-Alanine in the cytosol. aminopeptidase (EC 3.4.13.18), encoded by I862_RS06970 or I862_RS01235.
- H2O + Gly-Tyr <=> Glycine + L-Tyrosine in the cytosol. Gly-Try aminopeptidase (EC 3.4.11.2), encoded by I862_RS06970 or I862_RS01235.
- H2O + Gly-Gln <=> Glycine + L-Glutamine in the cytosol. aminopeptidase (EC 3.4.13.18), encoded by I862_RS06970 or I862_RS01235.
- H2O + Gly-Cys <=> Glycine + L-Cysteine in the cytosol. Gly-Cys aminopeptidase (EC 3.4.11.2), encoded by I862_RS06970 or I862_RS01235.
- H2O + gly-glu-L <=> L-Glutamate + Glycine in the cytosol. methionyl aminopeptidase, encoded by I862_RS06970 or I862_RS01235.
- ATP + L-Glutamate + 10-Formyltetrahydrofolate => ADP + Phosphate + H+ + 10-Formyl-THF-L-glutamate in the cytosol. 10-Formyltetrahydrofolate:L-glutamate ligase (ADP-forming) (EC 6.3.2.12, 6.3.2.17), encoded by I862_RS01485.
- H2O + ala-L-glu-L <=> L-Glutamate + L-Alanine in the cytosol. methionyl aminopeptidase, encoded by I862_RS06970 or I862_RS01235.
- 2-Oxoglutarate + 4-Hydroxy-L-glutamate <=> L-Glutamate + 4-Hydroxy-2-oxoglutarate in the cytosol. 4-Hydroxy-L-glutamate:2-oxoglutarate aminotransferase (EC 2.6.1.23), encoded by I862_RS06305.
- H2O + ala-L-Thr-L <=> L-Alanine + L-Threonine in the cytosol. methionyl aminopeptidase, encoded by I862_RS06970 or I862_RS01235.
- H2O + Ala-Gln <=> L-Alanine + L-Glutamine in the cytosol. aminopeptidase (EC 3.4.13.18), encoded by I862_RS06970 or I862_RS01235.
- H2O + ala-L-asp-L <=> L-Alanine + L-Aspartate in the cytosol. aminopeptidase (EC 3.4.13.18), encoded by I862_RS06970 or I862_RS01235.
- H2O + Ala-His <=> L-Alanine + L-Histidine in the cytosol. aminopeptidase (EC 3.4.13.18), encoded by I862_RS06970 or I862_RS01235.
- H2O + H+ + met-L-ala-L <=> L-Alanine + L-Methionine in the cytosol. methionyl aminopeptidase, encoded by I862_RS06970 or I862_RS01235.
- H2O + Gly-Met <=> Glycine + L-Methionine in the cytosol. aminopeptidase (EC 3.4.13.18), encoded by I862_RS06970 or I862_RS01235.
- H2O + Gly-Leu <=> Glycine + L-Leucine in the cytosol. Gly-Leu aminopeptidase (EC 3.4.11.2), encoded by I862_RS06970 or I862_RS01235.
- H2O + gly-asn-L <=> Glycine + L-Asparagine in the cytosol. methionyl aminopeptidase, encoded by I862_RS06970 or I862_RS01235.
- NADH + Acetate + Glycine + 2 H+ => H2O + NAD + L-Threonine in the cytosol. Threonine dehydrogenase, no gene assigned.
- L-Glutamine + Chorismate => Pyruvate + L-Glutamate + H+ + ABEE in the cytosol. para-aminobenzoate synthetase component II, no gene assigned.
- Pyruvate + 2-Hydroxyethyl-ThPP => TPP + ALCTT in the cytosol. 2-Acetolactate pyruvate-lyase (carboxylating) (EC 2.2.1.6), no gene assigned.
- NAD + TTP <=> NADP + H+ + dTDP in the cytosol. NAD kinase (dTTP) (EC 2.7.1.23), encoded by I862_RS01430.
- 24 UDP-N-acetylglucosamine + Palmitoyllipoteichoic acid (n=24), linked, unsubstituted <=> 24 UDP + Palmitoyllipoteichoic acid (n=24), linked, N-acetyl-D-glucosamine in the cytosol. palmitoyl-lipoteichoic acid synthesis (n=24), linked, N-acetylglucosamine substituted (EC 2.7.8.-), encoded by I862_RS00430.
- H2O + gly-pro-L => Glycine + L-Proline in the cytosol. methionyl aminopeptidase, encoded by I862_RS06970 or I862_RS01235.
- ATP + CoA + fa4 => PPi + AMP + fa4coa in the cytosol. FACOAL150(anteiso) (EC 6.2.1.3), encoded by I862_RS05050.
- 24 UDP-N-acetylglucosamine + Anteisopentadecanoyllipoteichoic acid (n=24), linked, unsubstituted <=> 24 UDP + Anteisopentadecanoyllipoteichoic acid (n=24), linked, N-acetyl-D-glucosamine in the cytosol. anteisopentadecanoyl-lipoteichoic acid synthesis (n=24), linked, N-acetylglucosamine substituted (EC 2.7.8.-), encoded by I862_RS00430.
- NADH + H+ + 14-methyl-trans-pentadec-2-enoyl-ACP => NAD + 14-methyl-pentadecanoyl-ACP in the cytosol. 14-methyl-trans-pentadec-2-enoyl-ACP:NAD+ oxidoreductase (A-specific) (EC 1.3.1.0), encoded by I862_RS05620.
- Acetyl-CoA + Carboxybiotin-carboxyl-carrier protein => Malonyl-CoA + Holo-[carboxylase] in the cytosol. Acetyl-CoA:carbon-dioxide ligase (ADP-forming) (EC 6.4.1.2), encoded by I862_RS00605.
- NADH + H+ + 10-methyl-trans-undec-2-enoyl-ACP => NAD + 10-methyl-undecanoyl-ACP in the cytosol. 10-methyl-trans-undec-2-enoyl-ACP:NAD+ oxidoreductase (A-specific) (EC 1.3.1.0), encoded by I862_RS05620.
- Malonyl-acyl-carrierprotein- + 10-methyl-undecanoyl-ACP => CO2 + ACP + 12-methyl-3-oxo-tridecanoyl-ACP in the cytosol. 10-methyl-undecanoyl-ACP:malonyl-[acyl-carrier-protein] C-acyltransferase (decarboxylating) (EC 2.3.1.0), encoded by I862_RS05035 and I862_RS00270.
- NADPH + H+ + 12-methyl-3-oxo-tridecanoyl-ACP <=> NADP + 12-methyl-3-hydroxy-tridecanoyl-ACP in the cytosol. 12-methyl-3-oxo-tridecanoyl-ACP:NADP+ oxidoreductase (EC 1.1.1.0), encoded by I862_RS03425 and I862_RS07025 and I862_RS03795.
- NADH + H+ + 6-methyl-trans-hept-2-enoyl-ACP => NAD + 6-methyl-heptanoyl-ACP in the cytosol. 6-methyl-trans-hept-2-enoyl-ACP:NAD+ oxidoreductase (A-specific) (EC 1.3.1.0), encoded by I862_RS05620.
- Malonyl-acyl-carrierprotein- + 6-methyl-heptanoyl-ACP => CO2 + ACP + 8-methyl-3-oxo-nonanoyl-ACP in the cytosol. 6-methyl-heptanoyl-ACP:malonyl-[acyl-carrier-protein] C-acyltransferase (decarboxylating) (EC 2.3.1.0), encoded by I862_RS05035 and I862_RS00270.
- NADPH + H+ + 8-methyl-3-oxo-nonanoyl-ACP <=> NADP + 8-methyl-3-hydroxy-nonanoyl-ACP in the cytosol. 8-methyl-3-oxo-nonanoyl-ACP:NADP+ oxidoreductase (EC 1.1.1.0), encoded by I862_RS03425 and I862_RS03795 and I862_RS07025.
- H+ + dATP + GMP <=> GDP + dADP in the cytosol. guanylate kinase (GMP:dATP), encoded by I862_RS03845.
- => RNA transcription in the cytosol. RNA transcription, encoded by I862_RS00900 and I862_RS02445 and I862_RS05815 and I862_RS03565 and I862_RS06670 and I862_RS01200 and I862_RS06640 and I862_RS03560.
- O2 + 4 H+ + 4 Cytochrome c2+ <=> 2 H2O + 4 Cytochrome c3+ in the cytosol. Ferrocytochrome-c:oxygen oxidoreductase (EC 1.7.2.1, 1.9.3.1), encoded by I862_RS06145 or I862_RS06140 or I862_RS06135.
- H2O + Ala-Leu => L-Alanine + L-Leucine in the cytosol. aminopeptidase (EC 3.4.13.18), encoded by I862_RS06970 or I862_RS01235.
- ATP + CoA + fa12 => PPi + AMP + fa12coa in the cytosol. FACOAL170(anteiso) (EC 6.2.1.3), encoded by I862_RS05050.
- => Protein biosynthesis in the cytosol. Protein biosynthesis, encoded by I862_RS05880 and I862_RS06085 and I862_RS01730 and I862_RS05955 and I862_RS05940 and I862_RS03370 and I862_RS05925 and I862_RS04905 and I862_RS05860 and I862_RS05025 and I862_RS07180 and I862_RS05930 and I862_RS05825 and I862_RS06940 and I862_RS05920 and I862_RS03855 and I862_RS03580 and I862_RS03860 and I862_RS05850 and I862_RS05910 and I862_RS05725 and I862_RS02440 and I862_RS05855 and I862_RS06030 and I862_RS03865 and I862_RS05810 and I862_RS04970 and I862_RS03570 and I862_RS06645 and I862_RS08170 and I862_RS00015 and I862_RS05890 and I862_RS05840 and I862_RS05900 and I862_RS05905 and I862_RS04975 and I862_RS06820 and I862_RS07090 and I862_RS03670 and I862_RS03745 and I862_RS05115 and I862_RS00220 and I862_RS06995 and I862_RS05865 and I862_RS05110 and I862_RS00810 and I862_RS05875 and I862_RS05935 and I862_RS07275 and I862_RS01610 and I862_RS07975 and I862_RS03575 and I862_RS02610 and I862_RS05125 and I862_RS04500 and I862_RS05885 and I862_RS05045 and I862_RS05385 and I862_RS01820 and I862_RS06035 and I862_RS05820 and I862_RS05960 and I862_RS03915 and I862_RS05870 and I862_RS06295 and I862_RS01305 and I862_RS05915 and I862_RS07040.
- H2O + Adenosine 3-5-bisphosphate => Phosphate + AMP in the cytosol. Adenosine 3',5'-bisphosphate 3'-phosphohydrolase (EC 3.1.3.7), encoded by I862_RS00910.
- hexadecanoyl-acp + Malonyl-acyl-carrierprotein- => CO2 + ACP + 3-Oxooctodecanoyl-ACP in the cytosol. 3-Oxooctodecanoyl-ACP:malonyl-[acyl-carrier-protein] C-acyltransferase (decarboxylating) (EC 2.3.1.0), encoded by I862_RS05035 and I862_RS00270.
- NADPH + H+ + 3-Oxooctodecanoyl-ACP <=> NADP + 3-Hydroxyoctodecanoyl-ACP in the cytosol. 3-Hydroxyoctodecanoyl-ACP:NADP+ oxidoreductase (EC 1.1.1.0), encoded by I862_RS03425 and I862_RS07025 and I862_RS03795.
- 24 UDP-N-acetylglucosamine + Isopentadecanoyllipoteichoic acid (n=24), linked, unsubstituted <=> 24 UDP + Isopentadecanoyllipoteichoic acid (n=24), linked, N-acetyl-D-glucosamine in the cytosol. isopentadecanoyl-lipoteichoic acid synthesis (n=24), linked, N-acetylglucosamine substituted (EC 2.7.8.-), encoded by I862_RS00430.
- H2O + 5-Hydroxyisourate => CO2 + H+ + (R)-Allantoin in the cytosol. rxn04132, no gene assigned.
- 24 UDP-N-acetylglucosamine + Isoheptadecanoyllipoteichoic acid (n=24), linked, unsubstituted <=> 24 UDP + Isoheptadecanoyllipoteichoic acid (n=24), linked, N-acetyl-D-glucosamine in the cytosol. isoheptadecanoyl-lipoteichoic acid synthesis (n=24), linked, N-acetylglucosamine substituted (EC 2.7.8.-), encoded by I862_RS00430.
- ATP + CoA + fa1 => PPi + AMP + fa1coa in the cytosol. FACOAL140(ISO) (EC 6.2.1.3), encoded by I862_RS05050.
- NADH + H+ + 4-methyl-trans-pent-2-enoyl-ACP => NAD + 4-methyl-pentanoyl-ACP in the cytosol. 4-methyl-trans-pent-2-enoyl-ACP:NAD+ oxidoreductase (A-specific) (EC 1.3.1.0), encoded by I862_RS05620.
- Malonyl-acyl-carrierprotein- + 4-methyl-pentanoyl-ACP => CO2 + ACP + 6-methyl-3-oxo-heptanoyl-ACP in the cytosol. 4-methyl-pentanoyl-ACP:malonyl-[acyl-carrier-protein] C-acyltransferase (decarboxylating) (EC 2.3.1.0), encoded by I862_RS05035 and I862_RS00270.
- NADPH + H+ + 6-methyl-3-oxo-heptanoyl-ACP <=> NADP + 6-methyl-3-hydroxy-heptanoyl-ACP in the cytosol. 6-methyl-3-oxo-heptanoyl-ACP:NADP+ oxidoreductase (EC 1.1.1.0), encoded by I862_RS03425 and I862_RS07025 and I862_RS03795.
- NADH + H+ + 12-methyl-trans-tridec-2-enoyl-ACP => NAD + 12-methyl-tridecanoyl-ACP in the cytosol. 12-methyl-trans-tridec-2-enoyl-ACP:NAD+ oxidoreductase (A-specific) (EC 1.3.1.0), encoded by I862_RS05620.
- Malonyl-acyl-carrierprotein- + 12-methyl-tridecanoyl-ACP => CO2 + ACP + 14-methyl-3-oxo-pentadecanoyl-ACP in the cytosol. 12-methyl-tridecanoyl-ACP:malonyl-[acyl-carrier-protein] C-acyltransferase (decarboxylating) (EC 2.3.1.0), encoded by I862_RS05035 and I862_RS00270.
- NADPH + H+ + 14-methyl-3-oxo-pentadecanoyl-ACP <=> NADP + 14-methyl-3-hydroxy-pentadecanoyl-ACP in the cytosol. 14-methyl-3-oxo-pentadecanoyl-ACP:NADP+ oxidoreductase (EC 1.1.1.0), encoded by I862_RS03425 and I862_RS07025 and I862_RS03795.
- H2O + Glycerone-phosphate => Phosphate + Glycerone in the cytosol. Glycerone phosphate phosphohydrolase (alkaline optimum) (EC 3.1.3.1, 3.1.3.2), encoded by I862_RS04820.
- H+ + Glycerol-3-phosphate + Palmitoyl-CoA => CoA + 1-hexadecanoyl-sn-glycerol 3-phosphate in the cytosol. glycerol-3-phosphate: acyl-coa acyltransferase (16:0) (EC 2.3.1.15), encoded by I862_RS07010 and I862_RS05040.
- Palmitoyl-CoA + 1-hexadecanoyl-sn-glycerol 3-phosphate => CoA + 1,2-dihexadecanoyl-sn-glycerol 3-phosphate in the cytosol. palmitoyl-1-acylglycerol-3-phosphate O-acyltransferase (EC 2.3.1.51), encoded by I862_RS05755.
- ATP + CoA + fa11 => PPi + AMP + fa11coa in the cytosol. FACOAL170(ISO) (EC 6.2.1.3), encoded by I862_RS05050.
- D-glucose-6-phosphate <=> D-fructose-6-phosphate in the cytosol. D-glucose-6-phosphate aldose-ketose-isomerase (EC 5.3.1.9), encoded by I862_RS04120.
- PPi + D-fructose-6-phosphate => Phosphate + H+ + D-fructose-1,6-bisphosphate in the cytosol. diphosphate:D-fructose-6-phosphate 1-phosphotransferase (EC 2.7.1.90), no gene assigned.
- 24 UDP-N-acetylglucosamine + Stearoyllipoteichoic acid (n=24), linked, unsubstituted <=> 24 UDP + Stearoyllipoteichoic acid (n=24), linked, N-acetyl-D-glucosamine in the cytosol. stearoyl-lipoteichoic acid synthesis (n=24), linked, N-acetylglucosamine substituted (EC 2.7.8.-), encoded by I862_RS00430.
- ATP + CoA + fa3 => PPi + AMP + fa3coa in the cytosol. FACOAL150(ISO) (EC 6.2.1.3), encoded by I862_RS05050.
- NAD + Dihydrolipoamide <=> NADH + H+ + Lipoamide in the cytosol. Dihydrolipoamide:NAD+ oxidoreductase (EC 1.8.1.4), encoded by I862_RS00745 or I862_RS05160.
- 24 UDP-N-acetylglucosamine + Isohexadecanoyllipoteichoic acid (n=24), linked, unsubstituted <=> 24 UDP + Isohexadecanoyllipoteichoic acid (n=24), linked, N-acetyl-D-glucosamine in the cytosol. isohexadecanoyl-lipoteichoic acid synthesis (n=24), linked, N-acetylglucosamine substituted (EC 2.7.8.-), encoded by I862_RS00430.
- NADH + H+ + 8-methyl-trans-non-2-enoyl-ACP => NAD + 8-methyl-nonanoyl-ACP in the cytosol. 8-methyl-trans-non-2-enoyl-ACP:NAD+ oxidoreductase (A-specific) (EC 1.3.1.0), encoded by I862_RS05620.
- Malonyl-acyl-carrierprotein- + 8-methyl-nonanoyl-ACP => CO2 + ACP + 10-methyl-3-oxo-undecanoyl-ACP in the cytosol. 8-methyl-nonanoyl-ACP:malonyl-[acyl-carrier-protein] C-acyltransferase (decarboxylating) (EC 2.3.1.0), encoded by I862_RS05035 and I862_RS00270.
- NADPH + H+ + 10-methyl-3-oxo-undecanoyl-ACP <=> NADP + 10-methyl-3-hydroxy-undecanoyl-ACP in the cytosol. 10-methyl-3-oxo-undecanoyl-ACP:NADP+ oxidoreductase (EC 1.1.1.0), encoded by I862_RS03425 and I862_RS07025 and I862_RS03795.
- H2O + 5-Hydroxyisourate => CO2 + H+ + Allantoin in the cytosol. rxn04133, no gene assigned.
- 24 UDP-N-acetylglucosamine + Myristoyllipoteichoic acid (n=24), linked, unsubstituted <=> 24 UDP + Myristoyllipoteichoic acid (n=24), linked, N-acetyl-D-glucosamine in the cytosol. myristoyl-lipoteichoic acid synthesis (n=24), linked, N-acetylglucosamine substituted (EC 2.7.8.-), encoded by I862_RS00430.
- NADH + H+ + trans-Octodec-2-enoyl-ACP => NAD + Octodecanoyl-ACP in the cytosol. trans-Octodec-2-enoyl-ACP:NAD+ oxidoreductase (A-specific) (EC 1.3.1.0), encoded by I862_RS05620.
- 24 UDP-N-acetylglucosamine + Isotetradecanoyllipoteichoic acid (n=24), linked, unsubstituted <=> 24 UDP + Isotetradecanoyllipoteichoic acid (n=24), linked, N-acetyl-D-glucosamine in the cytosol. isotetradecanoyl-lipoteichoic acid synthesis (n=24), linked, N-acetylglucosamine substituted (EC 2.7.8.-), encoded by I862_RS00430.
- O2 + 2-Octaprenyl-6-methoxyphenol => H2O + 2-Octaprenyl-6-methoxy-1,4-benzoquinone in the cytosol. 2-octaprenyl-6-methoxyphenol hydroxylase, no gene assigned.
- 2-Oxoglutarate + H+ + Isochorismate => CO2 + Pyruvate + SHCHC in the cytosol. menaquinone biosynthesis protein-related (EC 2.5.1.64, 4.1.1.71, 4.1.3.-), no gene assigned.
- 2 H2O + 2 Tiglyl-CoA => O2 + 2 2-Methylbutyryl-CoA in the cytosol. (S)-2-methylbutanoyl-CoA:oxygen 2,3-oxidoreductase (EC 1.3.99.2), no gene assigned.
- 2 Hydantoin-propionate => O2 + 2 H+ + 2 4-Imidazolone-5-propanoate in the cytosol. rxn00050 (EC 1.14.13.-), no gene assigned.
- 2 Phosphatidylglycerol dioctadecanoyl => Glycerol + Stearoylcardiolipin (B. subtilis) in the cytosol. stearoyl-cardiolipin synthase, no gene assigned.
- 2 H2O + ATP + 10-Formyltetrahydrofolate => O2 + ADP + Phosphate + H+ + 5-Methyltetrahydrofolate in the cytosol. 5-formyltetrahydrofolate cyclo-ligase, no gene assigned.
- Allantoate => H2O + Allantoin in the cytosol. Allantoin amidohydrolase (EC 3.5.2.5), no gene assigned.
- NADH + NH3 + H+ + Hydroxypyruvate => H2O + NAD + L-Serine in the cytosol. L-serine:NAD+ oxidoreductase (deaminating) (EC 1.4.1.7), no gene assigned.
- NAD + 4-Hydroxy-benzylalcohol => NADH + H+ + p-Hydroxybenzaldehyde in the cytosol. 4-hydroxy-benzyl-alcohol dehydrogenase, no gene assigned.
- Isopentenyldiphosphate + all-trans-Heptaprenyl diphosphate => PPi + H+ + Farnesylfarnesylgeraniol in the cytosol. rxn12008 (EC 2.5.1.-), no gene assigned.
- 2 S-Adenosyl-homocysteine + 2 H+ + Theophylline => 2 S-Adenosyl-L-methionine + XAN in the cytosol. rxn12060, no gene assigned.
- 2-Oxobutyrate + 2-Hydroxyethyl-ThPP => TPP + 2-Aceto-2-hydroxybutanoate in the cytosol. (S)-2-Aceto-2-hydroxybutanoate pyruvate-lyase (carboxylating) (EC 2.2.1.6), no gene assigned.
- H2O2 + trdrd <=> 2 H2O + trdox in the cytosol. hydrogen peroxide reductase (thioredoxin) (EC 1.11.1.-), encoded by I862_RS01880.
- H2O + NH3 + Acetylphosphate + trdox => Phosphate + Glycine + H+ + trdrd in the cytosol. acetyl-phosphate ammonia:thioredoxin disulfide oxidoreductase(glycine-forming) (EC 1.21.4.2), no gene assigned.